Phenylobacterium-zucineum (paromita98/RECONSTRUCTION-OF-GENOME-SCALE-METABOLIC-MODEL): L-arginine biosynthesis II (acetyl cycle)
Organism: Phenylobacterium zucineum
10 reactions and 7 genes.

1. hydrogen-carbonate:L-glutamine amido-ligase (ADP-forming, carbamate-phosphorylating), EC 6.3.5.5, 2.7.2.9
   H2O + 2 ATP + L-Glutamine + H2CO3 → 2 H+ + 2 ADP + Phosphate + L-Glutamate + Carbamoylphosphate  (cytosol)
   Genes: NC_011144_1_2967479_2966340 and NC_011144_1_2974648_2977842

2. Acetyl-CoA:L-glutamate N-acetyltransferase, EC 2.3.1.1
   L-Glutamate + Acetyl-CoA → H+ + CoA + N-Acetyl-L-glutamate  (cytosol)
   Genes: NC_011144_1_841663_842886

3. ATP:N-acetyl-L-glutamate 5-phosphotransferase, EC 2.7.2.8
   ATP + N-Acetyl-L-glutamate ⇌ ADP + n-acetylglutamyl-phosphate  (cytosol)
   Genes: NC_011144_1_389732_388836

4. N-acetyl-L-glutamate-5-semialdehyde:NADP+ 5-oxidoreductase (phosphrylating), EC 1.2.1.38
   Phosphate + NADP + 2-Acetamido-5-oxopentanoate ⇌ H+ + NADPH + n-acetylglutamyl-phosphate  (cytosol)

5. N2-Acetyl-L-ornithine:L-glutamate N-acetyltransferase, EC 2.3.1.35
   L-Glutamate + N-Acetylornithine → N-Acetyl-L-glutamate + Ornithine  (cytosol)
   Genes: NC_011144_1_841663_842886

6. Carbamoyl-phosphate:L-ornithine carbamoyltransferase, EC 2.1.3.3
   Carbamoylphosphate + Ornithine → H+ + Phosphate + Citrulline  (cytosol)

7. L-Citrulline:L-aspartate ligase (AMP-forming), EC 6.3.4.5
   ATP + Citrulline + L-Aspartate → 2 H+ + AMP + PPi + L-Argininosuccinate  (cytosol)
   Genes: NC_011144_1_39864_38653

8. 2-(Nomega-L-arginino)succinate arginine-lyase (fumarate-forming), EC 4.3.2.1
   L-Argininosuccinate ⇌ Fumarate + L-Arginine  (cytosol)
   Genes: NC_011144_1_685550_684162

9. N2-Acetyl-L-ornithine:2-oxoglutarate aminotransferase, EC 2.6.1.11, 2.6.1.69
   2-Oxoglutarate + N-Acetylornithine ⇌ L-Glutamate + 2-Acetamido-5-oxopentanoate  (cytosol)
   Genes: NC_011144_1_3362538_3361387

10. rxn07456, EC 6.3.5.5, 2.7.2.9
   NH3 + 2 ATP + H2CO3 → 2 H+ + 2 ADP + Phosphate + Carbamoylphosphate  (cytosol)
   Genes: NC_011144_1_2967479_2966340 and NC_011144_1_2974648_2977842

Genes: NC_011144_1_841663_842886, NC_011144_1_2967479_2966340, NC_011144_1_2974648_2977842, NC_011144_1_685550_684162, NC_011144_1_39864_38653, NC_011144_1_3362538_3361387, NC_011144_1_389732_388836